. (ModelSEED/MicrobiomeNotebooks): Pyruvate metabolism
Organism: Lachnospira eligens ATCC 27750
10 reactions and 9 genes.
The model file names no subsystems; reactions are grouped by the subsystem or pathway that their identifiers have in BiGG, VMH, KEGG or MetaCyc, so a group may be only a fragment of its pathway.

- NAD + D-Lactaldehyde <-> NADH + H+ + 2-Oxopropanal in the cytosol. (R)-Lactaldehyde:NAD+ oxidoreductase (EC 1.1.1.21, 1.1.1.78, 1.1.1.79), encoded by OIBLLI_01120.
- NAD + L-Malate -> NADH + CO2 + Pyruvate in the cytosol. (S)-malate:NAD+ oxidoreductase (decarboxylating) (EC 1.1.1.38, 1.1.1.39), encoded by OIBLLI_00205.
- NAD + D-Lactate <-> NADH + Pyruvate + H+ in the cytosol. (R)-Lactate:NAD+ oxidoreductase (EC 1.1.1.28), encoded by OIBLLI_06410.
- ATP + Phosphate + Pyruvate -> PPi + AMP + Phosphoenolpyruvate + 2 H+ in the cytosol. ATP:pyruvate,phosphate phosphotransferase (EC 2.7.9.1), encoded by OIBLLI_01135.
- H2O + CO2 + Phosphoenolpyruvate -> Phosphate + Oxaloacetate + H+ in the cytosol. phosphate:oxaloacetate carboxy-lyase (adding phosphate;phosphoenolpyruvate-forming) (EC 4.1.1.31), no gene assigned.
- Oxaloacetate + H+ -> CO2 + Pyruvate in the cytosol. oxaloacetate carboxy-lyase (pyruvate-forming) (EC 1.1.1.38, 1.1.1.40, 4.1.1.112), encoded by OIBLLI_02825 and OIBLLI_02835 and OIBLLI_02820.
- CoA + Pyruvate -> Acetyl-CoA + Formate in the cytosol. Acetyl-CoA:formate C-acetyltransferase (EC 2.3.1.54), encoded by OIBLLI_10945.
- NADP + L-Malate -> NADPH + CO2 + Pyruvate in the cytosol. (S)-Malate:NADP+ oxidoreductase(oxaloacetate-decarboxylating) (EC 1.1.1.40), encoded by OIBLLI_00205.
- H2O + (R)-S-Lactoylglutathione -> GSH + H+ + D-Lactate in the cytosol. (R)-S-Lactoylglutathione hydrolase (EC 3.1.2.6), encoded by OIBLLI_12350.
- FAD + H+ + L-Malate -> Oxaloacetate + FADH2 in the cytosol. (S)-Malate:(acceptor) oxidoreductase (EC 1.1.5.4), no gene assigned.